One subsystem of AGORA2 Salmonella enterica subsp enterica serovar Enteritidis str CDC 2010K 0956, a genome-scale metabolic model of Salmonella enterica subsp enterica serovar Enteritidis str CDC 2010K 0956, version 2.01: 8 reactions and 12 genes.

1. (5-Glutamyl)-peptide:amino-acid 5-glutamyltransferase, EC 2.3.2.2
   L-3-Cyanoalanine + L-glutamate + H+ <=> gamma-Glutamyl-beta-cyanoalanine + H2O  (cytosol)
   Genes: SEEE0956_RS36850

2. (5-Glutamyl)-peptide:amino-acid 5-glutamyltransferase, EC 2.3.2.2
   L-3-Cyanoalanine + L-glutamate + 2 H+ => gamma-Glutamyl-3-aminopropiononitrile + CO2 + H2O  (cytosol)
   Genes: SEEE0956_RS36850

3. Alanyl Aminopeptidase (Cys-Gly), EC 3.4.11.1, 3.4.11.2, 3.4.11.23, 3.4.13.-, 3.4.13.18
   L-cysteinylglycine + H2O => L-cysteine + Glycine  (cytosol)
   Genes: SEEE0956_RS45615 or SEEE0956_RS42145 or SEEE0956_RS34475 or SEEE0956_RS42435 or SEEE0956_RS35105 or SEEE0956_RS38440 or (SEEE0956_RS41100 or SEEE0956_RS35105)

4. Gamma-Glutamylcysteine Synthetase, EC 6.3.2.2
   ATP + L-cysteine + L-glutamate => ADP + gamma-L-Glutamyl-L-cysteine + H+ + phosphate  (cytosol)
   Genes: SEEE0956_RS26885

5. Glutathione Synthetase, EC 6.3.2.3
   ATP + gamma-L-Glutamyl-L-cysteine + Glycine => ADP + Reduced glutathione + H+ + phosphate  (cytosol)
   Genes: SEEE0956_RS28270

6. Glutathione Peroxidase, EC 1.11.1.9
   2 Reduced glutathione + Hydrogen peroxide => Oxidized glutathione + 2 H2O  (cytosol)
   Genes: SEEE0956_RS32295

7. glutathione disulfide reductase, EC 1.8.1.7
   2 Reduced glutathione + NADP+ <=> Oxidized glutathione + H+ + NADPH  (cytosol)
   Genes: SEEE0956_RS37075

8. Gamma-glutamyltransferase, EC 2.3.2.2
   L-cysteinylglycine + L-glutamate => Reduced glutathione + H2O  (cytosol)
   Genes: SEEE0956_RS36850

Subsystem: Glutathione metabolism